Chlorocyclohexane and chlorobenzene degradation in Campylobacter hyointestinalis subsp. hyointestinalis LMG 9260
Subsystem of 1031746.3 (emmamglass/PATHGENN), a genome-scale metabolic model of Campylobacter hyointestinalis subsp. hyointestinalis LMG 9260. It holds 5 reactions and 1 gene.
The model file names no subsystems; reactions are grouped by the subsystem or pathway that their identifiers have in BiGG, VMH, KEGG or MetaCyc, so a group may be only a fragment of its pathway.
The model names genes by KEGG entries, such as xba:C7S18_18470. These are probably homologs, not this organism's own genes.

reaction | equation | compartment | EC | gene rule | PMID
rxn38509_c: 4-carboxymethylenebut-2-en-4-olide lactonohydrolase | trans-4-Carboxymethylenebut-2-en-4-olide + H2O ⇌ Maleylacetate + H+ | cytosol | 3.1.1.45 | xba:C7S18_18470 | -
rxn38059_c: 4-Carboxymethylenebut-2-en-4-olide lactonohydrolase | 4-Carboxymethylenebut-2-en-4-olide + H2O ⇌ H+ + Maleylacetate | cytosol | 3.1.1.45 | xba:C7S18_18470 | -
rxn04650_c: 4-carboxymethylenebut-2-en-4-olide lactonohydrolase | 2,5-Dichloro-carboxymethylenebut-2-en-4-olide + H2O → 2,5-Dichloro-4-oxohex-2-enedioate + H+ | cytosol | 3.1.1.45 | xba:C7S18_18470 | -
rxn15998_c: 2,3,5-trichlorodienelactone lactonohydrolase | 2,3,5-Trichlorodienelactone + H2O → 2,3,5-Trichloromaleylacetate + H+ | cytosol | 3.1.1.45 | xba:C7S18_18470 | -
rxn03800_c: Protoanemonin lactonohydrolase | Protoanemonin + H2O ⇌ cis-Acetylacrylate + H+ | cytosol | 3.1.1.45 | xba:C7S18_18470 | -